Entner-Doudoroff pathway III (semi-phosphorylative) in Lactiplantibacillus plantarum WCFS1
Subsystem of LPL_RA7 (Devlin-Moyer/macaw), a genome-scale metabolic model of Lactiplantibacillus plantarum WCFS1. It holds 4 reactions and 5 genes.

1. 2-dehydro-3-deoxygluconokinase;2-dehydro-3-deoxy-D-gluconate kinase;2-keto-3-deoxygluconate kinase;2-dehydro-3-deoxygluconate kinase;2-keto-3-deoxy-gluconate kinase, EC 2.7.1.178, 2.7.1.45
   2-dehydro-3-deoxy-D-gluconate + ATP => 2-dehydro-3-deoxy-D-gluconate 6-phosphate + ADP + H+  (system)
   Genes: lp_0253

2. 2-dehydro-3-deoxy-phosphogluconate aldolase;2-dehydro-3-deoxy-D-gluconate-6-phosphate D-glyceraldehyde-3-phosphate-lyase (pyruvate-forming);2-dehydro-3-deoxy-D-gluconate-6-phosphate aldolase;2-keto-3-deoxygluconate 6-phosphate aldolase, EC 4.1.2.55, 4.1.2.14
   2-dehydro-3-deoxy-D-gluconate 6-phosphate => D-glyceraldehyde 3-phosphate + pyruvate  (system)
   Genes: lp_0252

3. enolase;phosphoglycerate enolase;phosphopyruvate hydratase, EC 4.2.1.11
   2-phospho-D-glycerate <=> phosphoenolpyruvate + H2O  (system)
   Genes: lp_0792 or lp_1920

4. pyruvate kinase, EC 2.7.1.40
   ADP + phosphoenolpyruvate + H+ => ATP + pyruvate  (system)
   Genes: lp_1897

Genes: lp_0253, lp_0792, lp_1920, lp_1897, lp_0252